# Cardiolipin Biosynthesis CL(10:0/i-16:0/i-16:0/18:0) (SMP0181796, PW183488)

Organism: Homo sapiens
Category: Metabolite Pathway / Metabolic

## Summary
Cardiolipin (CL) is an important component of the inner mitochondrial membrane where it constitutes about 20% of the total lipid composition. It is essential for the optimal function of numerous enzymes that are involved in mitochondrial energy metabolism (Wikipedia). Cardiolipin biosynthesis occurs mainly in the mitochondria, but there also exists an alternative synthesis route for CDP-diacylglycerol that takes place in the endoplasmic reticulum. This second route may supplement this pathway. All membrane-localized enzymes are coloured dark green in the image. First, dihydroxyacetone phosphate (or glycerone phosphate) from glycolysis is used by the cytosolic enzyme glycerol-3-phosphate dehydrogenase [NAD(+)] to synthesize sn-glycerol 3-phosphate. Second, the mitochondrial outer membrane enzyme glycerol-3-phosphate acyltransferase esterifies an acyl-group to the sn-1 position of sn-glycerol 3-phosphate to form 1-acyl-sn-glycerol 3-phosphate (lysophosphatidic acid or LPA). Third, the enzyme 1-acyl-sn-glycerol-3-phosphate acyltransferase converts LPA into phosphatidic acid (PA or 1,2-diacyl-sn-glycerol 3-phosphate) by esterifying an acyl-group to the sn-2 position of the glycerol backbone. PA is then transferred to the inner mitochondrial membrane to continue cardiolipin synthesis. Fourth, magnesium-dependent phosphatidate cytidylyltransferase catalyzes the conversion of PA into CDP-diacylglycerol. Fifth, CDP-diacylglycerol--glycerol-3-phosphate 3-phosphatidyltransferase synthesizes phosphatidylglycerophosphate (PGP). Sixth, phosphatidylglycerophosphatase and protein-tyrosine phosphatase dephosphorylates PGP to form phosphatidylglycerol (PG). Last, cardiolipin synthase catalyzes the synthesis of cardiolipin by transferring a phosphatidyl group from a second CDP-diacylglycerol to PG. It requires a divalent metal cation cofactor.

## References
PMID 16678169, PMID 21173190, PMID 22409430, PMID 18238778, PMID 16460752, PMID 24549054, PMID 7772607, PMID 14702039, PMID 17974005